Pre-synaptic neuron GSMM (SchroederLabWSU/ecMMU1868-TPS): Folate metabolism
Organism: Mus musculus
83 reactions and 13 genes.

- 5-Formyltetrahydrofolate + ATP + 0.27681 prot_A0A087WPE2 -> ADP + 5,10-Methenyltetrahydrofolate + Orthophosphate in the cytoplasm. 5 formethyltetrahydrofolate cyclo ligase (EC 6.3.3.2), encoded by Mthfs. Rhea 10488, 10489; KEGG R02301; MetaNetX MNXR99668.
- H2O + 5,10-Methenyltetrahydrofolate + 80.4324 prot_A0A1W2P733 -> 10-Formyltetrahydrofolate + H+ in the cytoplasm. Methenyltetrahydrofolate cyclohydrolase (EC 1.5.1.15, 3.5.4.9), encoded by Mthfd1. Rhea 23700, 23701; KEGG R01655; MetaNetX MNXR101748.
- 10-Formyltetrahydrofolate + ATP + 4 L-Glutamate + 82.0139 prot_P48760 -> 10-Formyltetrahydrofolate-[Glu](5) + ADP + 3 H2O + H+ + Orthophosphate in the cytoplasm. Folylpolyglutamate Synthetase (10Fthf), encoded by Fpgs.
- 10-Formyltetrahydrofolate-[Glu](5) + ATP + L-Glutamate + 82.0139 prot_P48760 -> 10-Formyltetrahydrofolate-[Glu](6) + ADP + H+ + Orthophosphate in the cytoplasm. Folylpolyglutamate synthetase (10fthf), encoded by Fpgs. MetaNetX MNXR99631.
- 10-Formyltetrahydrofolate-[Glu](6) + ATP + L-Glutamate + 82.0139 prot_P48760 -> 10-Formyltetrahydrofolate-[Glu](7) + ADP + H+ + Orthophosphate in the cytoplasm. Folylpolyglutamate synthetase (10fthf), encoded by Fpgs. MetaNetX MNXR99632.
- 10-Formyltetrahydrofolate + H2O + NADP+ + 27.4261 prot_Q8CIF2 -> CO2 + H+ + NADPH + 5,6,7,8-Tetrahydrofolate in the cytoplasm. 10-formyltetrahydrofolate:NADP+ oxidoreductase (EC 1.5.1.6), encoded by Aldh1l1. Rhea 10180, 10181; KEGG R00941; MetaNetX MNXR99670.
- NADP+ + 1.28515 prot_P00375 + 5,6,7,8-Tetrahydrofolate -> 7,8-Dihydrofolate + H+ + NADPH in the cytoplasm. Dihydrofolate reductase (reversible) (EC 1.5.1.3), encoded by Dhfr. Rhea 15009, 15010; KEGG R00939; MetaNetX MNXR97401.
- 7,8-Dihydrofolate + H+ + NADPH + 1.28515 prot_P00375 -> NADP+ + 5,6,7,8-Tetrahydrofolate in the cytoplasm. Dihydrofolate reductase (EC 1.5.1.3), encoded by Dhfr. Rhea 15009, 15010; KEGG R00939; MetaNetX MNXR97401.
- ATP + 4 L-Glutamate + 82.0139 prot_P48760 + 5,6,7,8-Tetrahydrofolate -> Pentaglutamyl Folate (Thf) + ADP + 3 H2O + H+ + Orthophosphate in the cytoplasm. Folylpolyglutamate Synthetase, encoded by Fpgs.
- Pentaglutamyl Folate (Thf) + ATP + L-Glutamate + 82.0139 prot_P48760 -> Hexaglutamyl Folate (Thf) + ADP + H+ + Orthophosphate in the cytoplasm. Folylpolyglutamate synthetase, encoded by Fpgs. MetaNetX MNXR99625.
- Hexaglutamyl Folate (Thf) + ATP + L-Glutamate + 82.0139 prot_P48760 -> Heptaglutamyl Folate (Thf) + ADP + H+ + Orthophosphate in the cytoplasm. Folylpolyglutamate synthetase, encoded by Fpgs. MetaNetX MNXR99626.
- Heptaglutamyl Folate (Thf) + 6 H2O + 0.204414 prot_Q9Z0L8 -> 6 L-Glutamate + 5,6,7,8-Tetrahydrofolate in the cytoplasm. Gamma-Glutamyl Hydrolase, encoded by Ggh.
- ATP + 7,8-Dihydrofolate + 4 L-Glutamate + 82.0139 prot_P48760 -> Pentaglutamyl Folate (Dhf) + ADP + 3 H2O + H+ + Orthophosphate in the cytoplasm. Folylpolyglutamate Synthetase (Dhf), encoded by Fpgs.
- Pentaglutamyl Folate (Dhf) + ATP + L-Glutamate + 82.0139 prot_P48760 -> Hexaglutamyl Folate (Dhf) + ADP + H+ + Orthophosphate in the cytoplasm. Folylpolyglutamate  synthetase (DHF), encoded by Fpgs. MetaNetX MNXR99628.
- Hexaglutamyl Folate (Dhf) + ATP + L-Glutamate + 82.0139 prot_P48760 -> Heptaglutamyl Folate (Dhf) + ADP + H+ + Orthophosphate in the cytoplasm. Folylpolyglutamate synthetase (DHF), encoded by Fpgs. MetaNetX MNXR99629.
- 6 ATP + 6 L-Glutamate + 82.0139 prot_P48760 + 5,6,7,8-Tetrahydrofolate -> Heptaglutamyl Folate (Thf) + 6 ADP + 6 H+ + 6 Orthophosphate in the cytoplasm. Folylpolyglutamyl Synthetase, encoded by Fpgs.
- ATP + Formate + 3.74822 prot_A0A1W2P733 + 5,6,7,8-Tetrahydrofolate -> 10-Formyltetrahydrofolate + ADP + Orthophosphate in the cytoplasm. Formate-tetrahydrofolate ligase (EC 6.3.4.3), encoded by Mthfd1. Rhea 20221, 20222; KEGG R00943; MetaNetX MNXR99672.
- 10-Formyltetrahydrofolate + H2O + NADP+ + 28.2194 prot_Q8K009 -> CO2 + H+ + NADPH + 5,6,7,8-Tetrahydrofolate in the cytoplasm. 10-formyltetrahydrofolate:NADP+ oxidoreductase (EC 1.5.1.6), encoded by Aldh1l2. Rhea 10180, 10181; KEGG R00941; MetaNetX MNXR99670.
- 10-Formyltetrahydrofolate + H+ + 80.4324 prot_A0A1W2P733 -> H2O + 5,10-Methenyltetrahydrofolate in the cytoplasm. Methenyltetrahydrofolate cyclohydrolase (reversible) (EC 1.5.1.15, 3.5.4.9), encoded by Mthfd1. Rhea 23700, 23701; KEGG R01655; MetaNetX MNXR101748.
- H2O + 5,10-Methenyltetrahydrofolate + 0.235023 prot_D3YZG8 -> 10-Formyltetrahydrofolate + H+ in the cytoplasm. Methenyltetrahydrofolate cyclohydrolase (EC 1.5.1.15, 3.5.4.9), encoded by Mthfd2l. Rhea 23700, 23701; KEGG R01655; MetaNetX MNXR101748.
- 10-Formyltetrahydrofolate + H+ + 0.235023 prot_D3YZG8 -> H2O + 5,10-Methenyltetrahydrofolate in the cytoplasm. Methenyltetrahydrofolate cyclohydrolase (reversible) (EC 1.5.1.15, 3.5.4.9), encoded by Mthfd2l. Rhea 23700, 23701; KEGG R01655; MetaNetX MNXR101748.
- 5,10-Methenyltetrahydrofolate + NADH + 0.235023 prot_D3YZG8 -> 5,10-Methylenetetrahydrofolate + NAD+ in the cytoplasm. Methylenetetrahydrofolate dehydrogenase  NAD (reversible) (EC 1.5.1.15), encoded by Mthfd2l. Rhea 22892, 22893; KEGG R01218; MetaNetX MNXR101750.
- 5,10-Methylenetetrahydrofolate + NAD+ + 0.235023 prot_D3YZG8 -> 5,10-Methenyltetrahydrofolate + NADH in the cytoplasm. Methylenetetrahydrofolate dehydrogenase  NAD (EC 1.5.1.15), encoded by Mthfd2l. Rhea 22892, 22893; KEGG R01218; MetaNetX MNXR101750.
- 5,10-Methenyltetrahydrofolate + NADH + 0.244214 prot_P18155 -> 5,10-Methylenetetrahydrofolate + NAD+ in the cytoplasm. Methylenetetrahydrofolate dehydrogenase  NAD (reversible) (EC 1.5.1.15), encoded by Mthfd2. Rhea 22892, 22893; KEGG R01218; MetaNetX MNXR101750.
- 5,10-Methylenetetrahydrofolate + NAD+ + 0.244214 prot_P18155 -> 5,10-Methenyltetrahydrofolate + NADH in the cytoplasm. Methylenetetrahydrofolate dehydrogenase  NAD (EC 1.5.1.15), encoded by Mthfd2. Rhea 22892, 22893; KEGG R01218; MetaNetX MNXR101750.
- 5,10-Methenyltetrahydrofolate + NADPH + 80.4324 prot_A0A1W2P733 -> 5,10-Methylenetetrahydrofolate + NADP+ in the cytoplasm. Methylenetetrahydrofolate dehydrogenase (NADP) (reversible) (EC 1.5.1.5), encoded by Mthfd1. Rhea 22812, 22813; KEGG R01220; MetaNetX MNXR101749.
- 5,10-Methylenetetrahydrofolate + NADP+ + 80.4324 prot_A0A1W2P733 -> 5,10-Methenyltetrahydrofolate + NADPH in the cytoplasm. Methylenetetrahydrofolate dehydrogenase (NADP) (EC 1.5.1.5), encoded by Mthfd1. Rhea 22812, 22813; KEGG R01220; MetaNetX MNXR101749.
- 5,10-Methenyltetrahydrofolate + NADPH + 13.0002 prot_Q3V399 -> 5,10-Methylenetetrahydrofolate + NADP+ in the cytoplasm. Methylenetetrahydrofolate dehydrogenase (NADP) (reversible) (EC 1.5.1.5), encoded by Mthfr. Rhea 22812, 22813; KEGG R01220; MetaNetX MNXR101749.
- 5,10-Methylenetetrahydrofolate + NADP+ + 9.47968 prot_Q3V399 -> 5,10-Methenyltetrahydrofolate + NADPH in the cytoplasm. Methylenetetrahydrofolate dehydrogenase (NADP) (EC 1.5.1.5), encoded by Mthfr. Rhea 22812, 22813; KEGG R01220; MetaNetX MNXR101749.
- 2 H+ + 5,10-Methylenetetrahydrofolate + NADH + 20.1366 prot_Q3V399 -> 5-Methyltetrahydrofolate + NAD+ in the cytoplasm. 5,10-methylenetetrahydrofolate reductase (NADH) (EC 1.5.1.20), encoded by Mthfr. Rhea 19821, 19822; KEGG R07168; MetaNetX MNXR101751.
- 5-Methyltetrahydrofolate + NAD+ + 9.61518 prot_Q3V399 -> 2 H+ + 5,10-Methylenetetrahydrofolate + NADH in the cytoplasm. 5,10-methylenetetrahydrofolate reductase (NADH) (reversible) (EC 1.5.1.20), encoded by Mthfr. Rhea 19821, 19822; KEGG R07168; MetaNetX MNXR101751.
- 2 H+ + 5,10-Methylenetetrahydrofolate + NADPH + 13.0002 prot_Q3V399 -> 5-Methyltetrahydrofolate + NADP+ in the cytoplasm. 5 10 methylenetetrahydrofolatereductase  NADPH (EC 1.5.1.20), encoded by Mthfr. Rhea 19817, 19818; KEGG R01224; MetaNetX MNXR101752.
- 7,8-Dihydrofolate + H+ + NADH + 1.28515 prot_P00375 -> NAD+ + 5,6,7,8-Tetrahydrofolate in the cytoplasm. Dihydrofolate reductase (NAD+) (EC 1.5.1.3), encoded by Dhfr. KEGG R00936; MetaNetX MNXR97402.
- 7,8-Dihydrofolate + NAD+ + 1.28515 prot_P00375 -> Folate + NADH in the cytoplasm. Dihydrofolate:NAD+ oxidoreductase Folate biosynthesis EC:1.5.1.3, encoded by Dhfr. KEGG R02235; MetaNetX MNXR97399.
- Folate + NADPH + 5.5571 prot_P00375 -> 7,8-Dihydrofolate + NADP+ in the cytoplasm. Folate reductase (EC 1.5.1.3), encoded by Dhfr. Rhea 31103, 31104; KEGG R02236; MetaNetX MNXR97400.
- Folate + NADH + 5.5571 prot_P00375 -> 7,8-Dihydrofolate + NAD+ in the cytoplasm. Dihydrofolate:NAD+ oxidoreductase Folate biosynthesis EC:1.5.1.3 (reversible), encoded by Dhfr. KEGG R02235; MetaNetX MNXR97399.
- 5-Formyltetrahydrofolate + ATP + 1.93393 prot_L7N466 -> ADP + 5,10-Methenyltetrahydrofolate + Orthophosphate in the cytoplasm. 5 formethyltetrahydrofolate cyclo ligase (EC 6.3.3.2), encoded by Mthfsl. Rhea 10488, 10489; KEGG R02301; MetaNetX MNXR99668.
- 10-Formyltetrahydrofolate-[Glu](7) [extracellular] + H2O [extracellular] + 0.204414 prot_Q9Z0L8 [cytoplasm] -> 10-Formyltetrahydrofolate-[Glu](6) [extracellular] + L-Glutamate [extracellular]. Gamma-glutamyl hydrolase (10FTHF7GLU), extracellular, encoded by Ggh. MetaNetX MNXR100119.
- 10-Formyltetrahydrofolate-[Glu](6) [extracellular] + H2O [extracellular] + 0.204414 prot_Q9Z0L8 [cytoplasm] -> 10-Formyltetrahydrofolate-[Glu](5) [extracellular] + L-Glutamate [extracellular]. Gamma-glutamyl hydrolase (10FTHF6GLU), extracellular, encoded by Ggh. MetaNetX MNXR100118.
- 10-Formyltetrahydrofolate-[Glu](5) [extracellular] + 4 H2O [extracellular] + 0.204414 prot_Q9Z0L8 [cytoplasm] -> 10-Formyltetrahydrofolate [extracellular] + 4 L-Glutamate [extracellular]. Gamma-glutamyl hydrolase (10FTHF5GLU), extracellular, encoded by Ggh. MetaNetX MNXR100117.
- 10-Formyltetrahydrofolate-[Glu](7) [lysosome] + H2O [lysosome] + 0.204414 prot_Q9Z0L8 [cytoplasm] -> 10-Formyltetrahydrofolate-[Glu](6) [lysosome] + L-Glutamate [lysosome]. Gamma-glutamyl hydrolase (10FTHF7GLU), lysosomal, encoded by Ggh. MetaNetX MNXR100119.
- 10-Formyltetrahydrofolate-[Glu](6) [lysosome] + H2O [lysosome] + 0.204414 prot_Q9Z0L8 [cytoplasm] -> 10-Formyltetrahydrofolate-[Glu](5) [lysosome] + L-Glutamate [lysosome]. Gamma-glutamyl hydrolase (10FTHF6GLU), lysosomal, encoded by Ggh. MetaNetX MNXR100118.
- 10-Formyltetrahydrofolate-[Glu](5) [lysosome] + 4 H2O [lysosome] + 0.204414 prot_Q9Z0L8 [cytoplasm] -> 10-Formyltetrahydrofolate [lysosome] + 4 L-Glutamate [lysosome]. Gamma-glutamyl hydrolase (10FTHF5GLU), lysosomal, encoded by Ggh. MetaNetX MNXR100117.
- Heptaglutamyl Folate (Dhf) [extracellular] + H2O [extracellular] + 0.204414 prot_Q9Z0L8 [cytoplasm] -> Hexaglutamyl Folate (Dhf) [extracellular] + L-Glutamate [extracellular]. Gamma-glutamyl hydrolase (7DHF), extracellular, encoded by Ggh. MetaNetX MNXR100124.
- Hexaglutamyl Folate (Dhf) [extracellular] + H2O [extracellular] + 0.204414 prot_Q9Z0L8 [cytoplasm] -> Pentaglutamyl Folate (Dhf) [extracellular] + L-Glutamate [extracellular]. Gamma-glutamyl hydrolase (6DHF), extracellular, encoded by Ggh. MetaNetX MNXR100122.
- Pentaglutamyl Folate (Dhf) [extracellular] + 4 H2O [extracellular] + 0.204414 prot_Q9Z0L8 [cytoplasm] -> 7,8-Dihydrofolate [extracellular] + 4 L-Glutamate [extracellular]. Gamma-glutamyl hydrolase (5DHF), extracellular, encoded by Ggh. MetaNetX MNXR100120.
- Heptaglutamyl Folate (Dhf) [lysosome] + H2O [lysosome] + 0.204414 prot_Q9Z0L8 [cytoplasm] -> Hexaglutamyl Folate (Dhf) [lysosome] + L-Glutamate [lysosome]. Gamma-glutamyl hydrolase (7DHF), lysosomal, encoded by Ggh. MetaNetX MNXR100124.
- Hexaglutamyl Folate (Dhf) [lysosome] + H2O [lysosome] + 0.204414 prot_Q9Z0L8 [cytoplasm] -> Pentaglutamyl Folate (Dhf) [lysosome] + L-Glutamate [lysosome]. Gamma-glutamyl hydrolase (6DHF), lysosomal, encoded by Ggh. MetaNetX MNXR100122.
- Pentaglutamyl Folate (Dhf) [lysosome] + 4 H2O [lysosome] + 0.204414 prot_Q9Z0L8 [cytoplasm] -> 7,8-Dihydrofolate [lysosome] + 4 L-Glutamate [lysosome]. Gamma-glutamyl hydrolase (5DHF), lysosomal, encoded by Ggh. MetaNetX MNXR100120.
- Heptaglutamyl Folate (Thf) [extracellular] + H2O [extracellular] + 0.204414 prot_Q9Z0L8 [cytoplasm] -> Hexaglutamyl Folate (Thf) [extracellular] + L-Glutamate [extracellular]. Gamma-glutamyl hydrolase (7THF), extracellular, encoded by Ggh. MetaNetX MNXR100125.
- Hexaglutamyl Folate (Thf) [extracellular] + H2O [extracellular] + 0.204414 prot_Q9Z0L8 [cytoplasm] -> Pentaglutamyl Folate (Thf) [extracellular] + L-Glutamate [extracellular]. Gamma-glutamyl hydrolase (6THF), extracellular, encoded by Ggh. MetaNetX MNXR100123.
- Pentaglutamyl Folate (Thf) [extracellular] + 4 H2O [extracellular] + 0.204414 prot_Q9Z0L8 [cytoplasm] -> 4 L-Glutamate [extracellular] + 5,6,7,8-Tetrahydrofolate [extracellular]. Gamma-glutamyl hydrolase (5THF), extracellular, encoded by Ggh. MetaNetX MNXR100121.
- Heptaglutamyl Folate (Thf) [lysosome] + H2O [lysosome] + 0.204414 prot_Q9Z0L8 [cytoplasm] -> Hexaglutamyl Folate (Thf) [lysosome] + L-Glutamate [lysosome]. Gamma-glutamyl hydrolase (7THF), lysosomal, encoded by Ggh. MetaNetX MNXR100125.
- Hexaglutamyl Folate (Thf) [lysosome] + H2O [lysosome] + 0.204414 prot_Q9Z0L8 [cytoplasm] -> Pentaglutamyl Folate (Thf) [lysosome] + L-Glutamate [lysosome]. Gamma-glutamyl hydrolase (6THF), lysosomal, encoded by Ggh. MetaNetX MNXR100123.
- Pentaglutamyl Folate (Thf) [lysosome] + 4 H2O [lysosome] + 0.204414 prot_Q9Z0L8 [cytoplasm] -> 4 L-Glutamate [lysosome] + 5,6,7,8-Tetrahydrofolate [lysosome]. Gamma-glutamyl hydrolase (5THF), lysosomal, encoded by Ggh. MetaNetX MNXR100121.
- Folate [mitochondrion] + NADPH [mitochondrion] + 5.5571 prot_P00375 [cytoplasm] -> 7,8-Dihydrofolate [mitochondrion] + NADP+ [mitochondrion]. Dihydrofolate:NADP+ oxidoreductase One carbon pool by folate / Folate biosynthesis EC:1.5.1.3, encoded by Dhfr. Rhea 31103, 31104; KEGG R02236; MetaNetX MNXR97400.
- 7,8-Dihydrofolate [mitochondrion] + H+ [mitochondrion] + NADPH [mitochondrion] + 1.28515 prot_P00375 [cytoplasm] -> NADP+ [mitochondrion] + 5,6,7,8-Tetrahydrofolate [mitochondrion]. Dihydrofolate reductase  mitochondrial (EC 1.5.1.3), encoded by Dhfr. Rhea 15009, 15010; KEGG R00939; MetaNetX MNXR97401.
- ATP [mitochondrion] + 4 L-Glutamate [mitochondrion] + 82.0139 prot_P48760 [cytoplasm] + 5,6,7,8-Tetrahydrofolate [mitochondrion] -> Pentaglutamyl Folate (Thf) [mitochondrion] + ADP [mitochondrion] + 3 H2O [mitochondrion] + H+ [mitochondrion] + Orthophosphate [mitochondrion]. Folylpolyglutamate Synthetase, Mitochondrial, encoded by Fpgs.
- Pentaglutamyl Folate (Thf) [mitochondrion] + ATP [mitochondrion] + L-Glutamate [mitochondrion] + 82.0139 prot_P48760 [cytoplasm] -> Hexaglutamyl Folate (Thf) [mitochondrion] + ADP [mitochondrion] + H+ [mitochondrion] + Orthophosphate [mitochondrion]. Folylpolyglutamate synthetase, mitochondrial, encoded by Fpgs. MetaNetX MNXR99625.
- Hexaglutamyl Folate (Thf) [mitochondrion] + ATP [mitochondrion] + L-Glutamate [mitochondrion] + 82.0139 prot_P48760 [cytoplasm] -> Heptaglutamyl Folate (Thf) [mitochondrion] + ADP [mitochondrion] + H+ [mitochondrion] + Orthophosphate [mitochondrion]. Folylpolyglutamate synthetase, mitochondrial, encoded by Fpgs. MetaNetX MNXR99626.
- ATP [mitochondrion] + Formate [mitochondrion] + 4.83046 prot_Q3V3R1 [cytoplasm] + 5,6,7,8-Tetrahydrofolate [mitochondrion] -> 10-Formyltetrahydrofolate [mitochondrion] + ADP [mitochondrion] + Orthophosphate [mitochondrion]. Formate tetrahydrofolate ligase  mitochondrial irreversible (EC 6.3.4.3), encoded by Mthfd1l. Rhea 20221, 20222; KEGG R00943; MetaNetX MNXR99672.
- 10-Formyltetrahydrofolate [mitochondrion] + ATP [mitochondrion] + 4 L-Glutamate [mitochondrion] + 82.0139 prot_P48760 [cytoplasm] -> 10-Formyltetrahydrofolate-[Glu](5) [mitochondrion] + ADP [mitochondrion] + 3 H2O [mitochondrion] + H+ [mitochondrion] + Orthophosphate [mitochondrion]. Folylpolyglutamate Synthetase (10Fthf), Mitochondrial, encoded by Fpgs.
- 10-Formyltetrahydrofolate-[Glu](5) [mitochondrion] + ATP [mitochondrion] + L-Glutamate [mitochondrion] + 82.0139 prot_P48760 [cytoplasm] -> 10-Formyltetrahydrofolate-[Glu](6) [mitochondrion] + ADP [mitochondrion] + H+ [mitochondrion] + Orthophosphate [mitochondrion]. Folylpolyglutamate synthetase (10fthf), mitochondrial, encoded by Fpgs. MetaNetX MNXR99631.
- 10-Formyltetrahydrofolate-[Glu](6) [mitochondrion] + ATP [mitochondrion] + L-Glutamate [mitochondrion] + 82.0139 prot_P48760 [cytoplasm] -> 10-Formyltetrahydrofolate-[Glu](7) [mitochondrion] + ADP [mitochondrion] + H+ [mitochondrion] + Orthophosphate [mitochondrion]. Folylpolyglutamate synthetase (10fthf), mitochondrial, encoded by Fpgs. MetaNetX MNXR99632.
- 10-Formyltetrahydrofolate [mitochondrion] + H+ [mitochondrion] + 1.83557 prot_Q3V3R1 [cytoplasm] -> H2O [mitochondrion] + 5,10-Methenyltetrahydrofolate [mitochondrion]. Methenyltetrahydrifikate cyclohydrolase  mitochondrial (reversible) (EC 1.5.1.15, 3.5.4.9), encoded by Mthfd1l. Rhea 23700, 23701; KEGG R01655; MetaNetX MNXR101748.
- H2O [mitochondrion] + 5,10-Methenyltetrahydrofolate [mitochondrion] + 1.83557 prot_Q3V3R1 [cytoplasm] -> 10-Formyltetrahydrofolate [mitochondrion] + H+ [mitochondrion]. Methenyltetrahydrifikate cyclohydrolase  mitochondrial (EC 1.5.1.15, 3.5.4.9), encoded by Mthfd1l. Rhea 23700, 23701; KEGG R01655; MetaNetX MNXR101748.
- 10-Formyltetrahydrofolate [mitochondrion] + H+ [mitochondrion] + 0.244214 prot_P18155 [cytoplasm] -> H2O [mitochondrion] + 5,10-Methenyltetrahydrofolate [mitochondrion]. Methenyltetrahydrifikate cyclohydrolase  mitochondrial (reversible) (EC 1.5.1.15, 3.5.4.9), encoded by Mthfd2. Rhea 23700, 23701; KEGG R01655; MetaNetX MNXR101748.
- H2O [mitochondrion] + 5,10-Methenyltetrahydrofolate [mitochondrion] + 0.244214 prot_P18155 [cytoplasm] -> 10-Formyltetrahydrofolate [mitochondrion] + H+ [mitochondrion]. Methenyltetrahydrifikate cyclohydrolase  mitochondrial (EC 1.5.1.15, 3.5.4.9), encoded by Mthfd2. Rhea 23700, 23701; KEGG R01655; MetaNetX MNXR101748.
- 5,10-Methenyltetrahydrofolate [mitochondrion] + NADH [mitochondrion] + 0.244214 prot_P18155 [cytoplasm] -> 5,10-Methylenetetrahydrofolate [mitochondrion] + NAD+ [mitochondrion]. Methylenetetrahydrofolate dehydrogenase (NAD), mitochondrial (reversible) (EC 1.5.1.15), encoded by Mthfd2. Rhea 22892, 22893; KEGG R01218; MetaNetX MNXR101750.
- 5,10-Methylenetetrahydrofolate [mitochondrion] + NAD+ [mitochondrion] + 0.244214 prot_P18155 [cytoplasm] -> 5,10-Methenyltetrahydrofolate [mitochondrion] + NADH [mitochondrion]. Methylenetetrahydrofolate dehydrogenase (NAD), mitochondrial (EC 1.5.1.15), encoded by Mthfd2. Rhea 22892, 22893; KEGG R01218; MetaNetX MNXR101750.
- 5,10-Methenyltetrahydrofolate [mitochondrion] + NADPH [mitochondrion] + 1.83557 prot_Q3V3R1 [cytoplasm] -> 5,10-Methylenetetrahydrofolate [mitochondrion] + NADP+ [mitochondrion]. Methylenetetrahydrofolate dehydrogenase  NADP   mitochondrial (reversible) (EC 1.5.1.5), encoded by Mthfd1l. Rhea 22812, 22813; KEGG R01220; MetaNetX MNXR101749.
- 5,10-Methylenetetrahydrofolate [mitochondrion] + NADP+ [mitochondrion] + 1.83557 prot_Q3V3R1 [cytoplasm] -> 5,10-Methenyltetrahydrofolate [mitochondrion] + NADPH [mitochondrion]. Methylenetetrahydrofolate dehydrogenase  NADP   mitochondrial (EC 1.5.1.5), encoded by Mthfd1l. Rhea 22812, 22813; KEGG R01220; MetaNetX MNXR101749.
- 5,10-Methenyltetrahydrofolate [mitochondrion] + NADPH [mitochondrion] + 0.244214 prot_P18155 [cytoplasm] -> 5,10-Methylenetetrahydrofolate [mitochondrion] + NADP+ [mitochondrion]. Methylenetetrahydrofolate dehydrogenase  NADP   mitochondrial (reversible) (EC 1.5.1.5), encoded by Mthfd2. Rhea 22812, 22813; KEGG R01220; MetaNetX MNXR101749.
- 5,10-Methylenetetrahydrofolate [mitochondrion] + NADP+ [mitochondrion] + 0.244214 prot_P18155 [cytoplasm] -> 5,10-Methenyltetrahydrofolate [mitochondrion] + NADPH [mitochondrion]. Methylenetetrahydrofolate dehydrogenase  NADP   mitochondrial (EC 1.5.1.5), encoded by Mthfd2. Rhea 22812, 22813; KEGG R01220; MetaNetX MNXR101749.
- 5,10-Methenyltetrahydrofolate [mitochondrion] + NADPH [mitochondrion] + 80.4324 prot_A0A1W2P733 [cytoplasm] -> 5,10-Methylenetetrahydrofolate [mitochondrion] + NADP+ [mitochondrion]. Methylenetetrahydrofolate dehydrogenase  NADP   mitochondrial (reversible) (EC 1.5.1.5), encoded by Mthfd1. Rhea 22812, 22813; KEGG R01220; MetaNetX MNXR101749.
- 5,10-Methylenetetrahydrofolate [mitochondrion] + NADP+ [mitochondrion] + 80.4324 prot_A0A1W2P733 [cytoplasm] -> 5,10-Methenyltetrahydrofolate [mitochondrion] + NADPH [mitochondrion]. Methylenetetrahydrofolate dehydrogenase  NADP   mitochondrial (EC 1.5.1.5), encoded by Mthfd1. Rhea 22812, 22813; KEGG R01220; MetaNetX MNXR101749.
- H2O [mitochondrion] + 5,10-Methenyltetrahydrofolate [mitochondrion] + 0.584915 prot_A2RSW6 [cytoplasm] -> 5-Formyltetrahydrofolate [mitochondrion] + H+ [mitochondrion]. Tetrahydrofolate aminomethyltransferase  mitochondrial (EC 2.1.2.10), encoded by Amt. Rhea 34767, 34768; KEGG R02300; MetaNetX MNXR99614.
- 5-Formyltetrahydrofolate [mitochondrion] + ATP [mitochondrion] + 0.27681 prot_A0A087WPE2 [cytoplasm] -> ADP [mitochondrion] + 5,10-Methenyltetrahydrofolate [mitochondrion] + Orthophosphate [mitochondrion]. 5 formethyltetrahydrofolate cyclo ligase  mitochondrial (EC 6.3.3.2), encoded by Mthfs. Rhea 10488, 10489; KEGG R02301; MetaNetX MNXR99668.
- 5-Formyltetrahydrofolate [mitochondrion] + ATP [mitochondrion] + 1.93393 prot_L7N466 [cytoplasm] -> ADP [mitochondrion] + 5,10-Methenyltetrahydrofolate [mitochondrion] + Orthophosphate [mitochondrion]. 5 formethyltetrahydrofolate cyclo ligase  mitochondrial (EC 6.3.3.2), encoded by Mthfsl. Rhea 10488, 10489; KEGG R02301; MetaNetX MNXR99668.
- ATP [mitochondrion] + Formate [mitochondrion] + 3.74822 prot_A0A1W2P733 [cytoplasm] + 5,6,7,8-Tetrahydrofolate [mitochondrion] -> 10-Formyltetrahydrofolate [mitochondrion] + ADP [mitochondrion] + Orthophosphate [mitochondrion]. Formate tetrahydrofolate ligase  mitochondrial irreversible (EC 6.3.4.3), encoded by Mthfd1. Rhea 20221, 20222; KEGG R00943; MetaNetX MNXR99672.
- ATP [mitochondrion] + 7,8-Dihydrofolate [mitochondrion] + 4 L-Glutamate [mitochondrion] + 82.0139 prot_P48760 [cytoplasm] -> Pentaglutamyl Folate (Dhf) [mitochondrion] + ADP [mitochondrion] + 3 H2O [mitochondrion] + H+ [mitochondrion] + Orthophosphate [mitochondrion]. Folylpolyglutamate Synthetase (Dhf), Mitochondrial, encoded by Fpgs.
- Pentaglutamyl Folate (Dhf) [mitochondrion] + ATP [mitochondrion] + L-Glutamate [mitochondrion] + 82.0139 prot_P48760 [cytoplasm] -> Hexaglutamyl Folate (Dhf) [mitochondrion] + ADP [mitochondrion] + H+ [mitochondrion] + Orthophosphate [mitochondrion]. Folylpolyglutamate  synthetase (DHF), mitochondrial, encoded by Fpgs. MetaNetX MNXR99628.
- Hexaglutamyl Folate (Dhf) [mitochondrion] + ATP [mitochondrion] + L-Glutamate [mitochondrion] + 82.0139 prot_P48760 [cytoplasm] -> Heptaglutamyl Folate (Dhf) [mitochondrion] + ADP [mitochondrion] + H+ [mitochondrion] + Orthophosphate [mitochondrion]. Folylpolyglutamate synthetase (DHF), mitochondrial, encoded by Fpgs. MetaNetX MNXR99629.

Genes: Dhfr, Fpgs, Mthfs, Mthfsl, Aldh1l1, Aldh1l2, Mthfd1, Mthfd1l, Ggh, Mthfd2l, Mthfd2, Mthfr, Amt